TparvaMuguga (maureencarey/paradigm): Pentose phosphate pathway
Organism: an organism or community that the file does not name
10 reactions and 8 genes.
The model file names no subsystems; reactions are grouped by the subsystem or pathway that their identifiers have in BiGG, VMH, KEGG or MetaCyc, so a group may be only a fragment of its pathway.

- Alpha-D-Ribose 5-phosphate -> D-Ribulose 5-phosphate in the cytoplasm. Ribose-5-phosphate isomerase (EC 5.3.1.6), encoded by TP03_0628-t26_1-p1.
- D-Ribulose 5-phosphate -> D-Xylulose 5-phosphate in the cytoplasm. Ribulose 5-phosphate 3-epimerase (EC 5.1.3.1), encoded by TP01_0831 or TP01_0832 or TP01_0947.
- Alpha-D-Ribose 5-phosphate + D-Xylulose 5-phosphate -> Glyceraldehyde 3-phosphate + Sedoheptulose 7-phosphate in the cytoplasm. Transketolase (EC 2.2.1.1), encoded by TP01_0956-t26_1-p1.
- ATP + Sedoheptulose 7-phosphate -> ADP + H+ + Sedoheptulose 1,7-bisphosphate in the cytoplasm. Phosphofructokinase (s7p) (EC 2.7.1.11), encoded by TP02_0577-t26_1-p1.
- D-Erythrose 4-phosphate + D-Xylulose 5-phosphate -> D-Fructose 6-phosphate + Glyceraldehyde 3-phosphate in the cytoplasm. Transketolase (EC 2.2.1.1), encoded by TP01_0956-t26_1-p1.
- 2 D-Ribulose 5-phosphate -> 2 D-Xylulose 5-phosphate in the cytoplasm. Ribulose 5-Phosphate 3-Epimerase, no gene assigned.
- Alpha-D-glucose 6 phosphate + NADP+ -> 6-phospho-D-glucono-1,5-lactone + H+ + NADPH in the cytoplasm. Glucose-6-phosphate-1-dehydrogenase (g6p-A) (EC 1.1.1.49), encoded by TP03_0558-t26_1-p1.
- D-Glucose 6-phosphate + NADP+ -> 6-phospho-D-glucono-1,5-lactone + H+ + NADPH in the cytoplasm. Glucose 6-phosphate dehydrogenase (EC 1.1.1.363, 1.1.1.49), encoded by TP03_0558-t26_1-p1.
- 6-Phospho-D-gluconate + NADP+ -> CO2 + NADPH + D-Ribulose 5-phosphate in the cytoplasm. Phosphogluconate dehydrogenase (EC 1.1.1.351, 1.1.1.44), encoded by TP01_0193-t26_1-p1.
- Beta D glucose 6 phosphate + NADP+ -> 6-phospho-D-glucono-1,5-lactone + H+ + NADPH in the cytoplasm. Beta-D-Glucose-6-phosphate NADP+ 1-oxoreductase (EC 1.1.1.363, 1.1.1.49), encoded by TP03_0558-t26_1-p1.